Polyketide sugar unit biosynthesis in Mycobacterium tuberculosis (strain CCDC5079)
Subsystem of Path2Models BMID000000142638, a genome-scale metabolic model of Mycobacterium tuberculosis (strain CCDC5079). It holds 4 reactions and 5 genes.
The model assigns no subsystems; reactions are grouped by the KEGG pathway of their KEGG reaction, so a group may be only a fragment of its pathway. Arrows are two-way because the pipeline did not curate directions.

reaction | equation | compartment | EC | gene rule | PMID
dTDP-6-deoxy-L-talose:NADP+ 4-oxidoreductase | H(+) + dTDP-4-dehydro-6-deoxy-L-mannose(2-) + NADPH ⇌ NADP(+) + dTDP-6-deoxy-beta-L-mannose | intracellular | 1.1.1.133, 1.1.1.134 | CCDC5079_3014 | -
dTDP-4-dehydro-6-deoxy-D-glucose 3,5-epimerase | dTDP-4-dehydro-6-deoxy-L-mannose(2-) ⇌ dTDP-4-dehydro-6-deoxy-alpha-D-glucose | intracellular | 5.1.3.13 | CCDC5079_3208 | -
dTDPglucose 4,6-hydro-lyase | H2O + dTDP-4-dehydro-6-deoxy-alpha-D-glucose ⇌ dTDP-alpha-D-glucose | intracellular | 4.2.1.46 | CCDC5079_3207 or CCDC5079_3512 | -
dTTP:alpha-D-glucose-1-phosphate thymidylyltransferase | H(+) + diphosphate(3-) + dTDP-alpha-D-glucose ⇌ H(+) + dTTP(3-) + alpha-D-glucose 1-phosphate(2-) | intracellular | 2.7.7.24, 2.7.7.33 | CCDC5079_0311 | -

Genes: CCDC5079_3014, CCDC5079_3208, CCDC5079_3207, CCDC5079_3512, CCDC5079_0311